# Fructose and mannose metabolism - Nocardioides sp. L-11A
KEGG pathway nocd00051
Organism: Nocardioides sp. L-11A (Prokaryotes > Bacteria > Actinomycetota > Nocardioides)
Projected from a reference pathway through KEGG orthologs, so not all of it need apply to this organism.
Class: Metabolism > Carbohydrate metabolism

## GDP-Man biosynthesis, Fru-6P => GDP-Man (module M01000, complete in this genome)
(1) D-Fructose 6-phosphate <=> D-Mannose 6-phosphate. D-Mannose 6-phosphate <=> D-Fructose 6-phosphate (R00772, EC 5.3.1.8). Catalysed by mannose-6-phosphate isomerase: manA (QJ852_08770).
(2) D-Mannose 6-phosphate <=> D-Mannose 1-phosphate (R01818, EC 5.4.2.8). Catalysed by phosphomannomutase: QJ852_07765, QJ852_08535.
(3) D-Mannose 1-phosphate => GDP-mannose. GTP + D-Mannose 1-phosphate <=> Diphosphate + GDP-mannose (R00885, EC 2.7.7.13). Catalysed by mannose-1-phosphate guanylyltransferase: QJ852_08490.

## Further reactions
GDP-mannose => GDP-4-dehydro-6-deoxy-D-mannose. GDP-mannose <=> GDP-4-dehydro-6-deoxy-D-mannose + H2O (R00888, EC 4.2.1.47). Catalysed by GDPmannose 4,6-dehydratase: QJ852_08815, gmd (QJ852_08820).
D-Fructose => D-Fructose 6-phosphate. ATP + D-Fructose <=> ADP + D-Fructose 6-phosphate (R00760, EC 2.7.1.4). Catalysed by fructokinase: QJ852_20915.
D-Fructose 6-phosphate => D-Fructose 1,6-bisphosphate. ATP + D-Fructose 6-phosphate <=> ADP + D-Fructose 1,6-bisphosphate (R00756, EC 2.7.1.11). Catalysed by ATP-dependent phosphofructokinase / diphosphate-dependent phosphofructokinase: QJ852_16190.
D-Fructose 1,6-bisphosphate => D-Fructose 6-phosphate. D-Fructose 1,6-bisphosphate + H2O <=> D-Fructose 6-phosphate + Orthophosphate (R00762, EC 3.1.3.11). Catalysed by fructose-1,6-bisphosphatase II: glpX (QJ852_20970).
D-Fructose 6-phosphate <=> D-Fructose 1,6-bisphosphate. Diphosphate + D-Fructose 6-phosphate <=> Orthophosphate + D-Fructose 1,6-bisphosphate (R00764, EC 2.7.1.90). Catalysed by ATP-dependent phosphofructokinase / diphosphate-dependent phosphofructokinase: QJ852_16190.
D-Fructose 1,6-bisphosphate <=> D-Glyceraldehyde 3-phosphate. D-Fructose 1,6-bisphosphate <=> Glycerone phosphate + D-Glyceraldehyde 3-phosphate (R01068, EC 4.1.2.13). Catalysed by fructose-bisphosphate aldolase, class II: fbaA (QJ852_03805).
D-Glyceraldehyde 3-phosphate <=> Glycerone phosphate (R01015, EC 5.3.1.1). Catalysed by triosephosphate isomerase (TIM): tpiA (QJ852_13365).
D-Fructose 1-phosphate <=> Glycerone phosphate + D-Glyceraldehyde (R02568, EC 4.1.2.13). Catalysed by fructose-bisphosphate aldolase, class II: fbaA.
L-Fuculose 1-phosphate => (S)-Lactaldehyde + Glycerone phosphate. L-Fuculose 1-phosphate <=> Glycerone phosphate + (S)-Lactaldehyde (R02262, EC 4.1.2.17). Catalysed by L-fuculose-phosphate aldolase: QJ852_01155.
D-Allose 6-phosphate <=> D-Allulose 6-phosphate (R09030, EC 5.3.1.6). Catalysed by ribose 5-phosphate isomerase B: QJ852_08005.

## Modules complete in this genome
GDP-Man biosynthesis, Fru-6P => GDP-Man (M01000)
